Path2Models BMID000000141778: Propanoate metabolism
Organism: Desulfurobacterium thermolithotrophum (strain DSM 11699 / BSA)
7 reactions and 11 genes.
The model assigns no subsystems; reactions are grouped by the KEGG pathway of their KEGG reaction, so a group may be only a fragment of its pathway. Arrows are two-way because the pipeline did not curate directions.

reaction | equation | compartment | EC | gene rule | PMID
MNXR358_i: Acetyl-CoA:carbon-dioxide ligase (ADP-forming) | H(+) + malonyl-CoA(5-) + ADP + phosphate <-> acetyl-CoA(4-) + ATP + bicarbonate | intracellular | 6.4.1.2 | Dester_0055 or Dester_0056 or Dester_0990 or Dester_1147 | -
MNXR5630_i: Propionyladenylate:CoA propionyltransferase | H(+) + AMP + propionyl-CoA(4-) <-> CoA + propanoyl-AMP(1-) | intracellular | 6.2.1.1, 6.2.1.17 | Dester_0275 | -
MNXR5887_i: ATP:propanoate adenylyltransferase | H(+) + ATP + propionate <-> diphosphate(3-) + propanoyl-AMP(1-) | intracellular | 2.8.3.1, 6.2.1.1, 6.2.1.17 | Dester_0275 | -
MNXR6978_i: 2-oxobutanoate:ferredoxin 2-oxidoreductase (CoA-propanoylating) | 2 H(+) + CO(2) + 2 reduced ferredoxin + propionyl-CoA(4-) <-> CoA + 2-oxobutanoate + 2 oxidized ferredoxin | intracellular | 1.2.7.1, 1.2.7.2 | Dester_1070 or Dester_1071 or Dester_1072 or Dester_1073 | -
MNXR15038_i: Propane-1,3-diol:NAD+ 1-oxidoreductase | H(+) + NADH(2-) + propanal <-> propan-1-ol + NAD(+) | intracellular | 1.1.1.1, 1.1.1.202 | - | -
MNXR4958_i: Succinate:CoA ligase (ADP-forming) | ADP + phosphate + succinyl-CoA(5-) <-> CoA + succinate(2-) + ATP | intracellular | 6.2.1.4, 6.2.1.5 | Dester_0171 or Dester_0172 | -
MNXR55927_i: Succinate:CoA ligase (GDP-forming) | H(+) + CoA + succinate(2-) + GTP <-> GDP(2-) + phosphate + succinyl-CoA(5-) | intracellular | 6.2.1.4 | Dester_0171 or Dester_0172 | -